Cardiolipin Biosynthesis CL(10:0/i-13:0/25:0/a-25:0) (SMP0180806)

Organism: Homo sapiens
Category: Metabolic

Summary
Cardiolipin (CL) is an important component of the inner mitochondrial membrane where it constitutes about 20% of the total lipid composition. It is essential for the optimal function of numerous enzymes that are involved in mitochondrial energy metabolism (Wikipedia). Cardiolipin biosynthesis occurs mainly in the mitochondria, but there also exists an alternative synthesis route for CDP-diacylglycerol that takes place in the endoplasmic reticulum. This second route may supplement this pathway. All membrane-localized enzymes are coloured dark green in the image. First, dihydroxyacetone phosphate (or glycerone phosphate) from glycolysis is used by the cytosolic enzyme glycerol-3-phosphate dehydrogenase [NAD(+)] to synthesize sn-glycerol 3-phosphate. Second, the mitochondrial outer membrane enzyme glycerol-3-phosphate acyltransferase esterifies an acyl-group to the sn-1 position of sn-glycerol 3-phosphate to form 1-acyl-sn-glycerol 3-phosphate (lysophosphatidic acid or LPA). Third, the enzyme 1-acyl-sn-glycerol-3-phosphate acyltransferase converts LPA into phosphatidic acid (PA or 1,2-diacyl-sn-glycerol 3-phosphate) by esterifying an acyl-group to the sn-2 position of the glycerol backbone. PA is then transferred to the inner mitochondrial membrane to continue cardiolipin synthesis. Fourth, magnesium-dependent phosphatidate cytidylyltransferase catalyzes the conversion of PA into CDP-diacylglycerol. Fifth, CDP-diacylglycerol--glycerol-3-phosphate 3-phosphatidyltransferase synthesizes phosphatidylglycerophosphate (PGP). Sixth, phosphatidylglycerophosphatase and protein-tyrosine phosphatase dephosphorylates PGP to form phosphatidylglycerol (PG). Last, cardiolipin synthase catalyzes the synthesis of cardiolipin by transferring a phosphatidyl group from a second CDP-diacylglycerol to PG. It requires a divalent metal cation cofactor.

References
PMID 16678169, PMID 21173190, PMID 22409430, PMID 18238778, PMID 16460752, PMID 24549054, PMID 7772607, PMID 14702039, PMID 17974005